One subsystem of Microcystis_aeruginosa_PCC_9443_net_KBase_model (jackmeersman/ComputationalBiologyResearch), a genome-scale metabolic model of Microcystis aeruginosa PCC 9443: 4 reactions and 3 genes.
The model file names no subsystems; reactions are grouped by the subsystem or pathway that their identifiers have in BiGG, VMH, KEGG or MetaCyc, so a group may be only a fragment of its pathway.

1. chenodeoxycholoyltaurine amidohydrolase, EC 3.5.1.24, 3.5.1.74
   H2O + Taurochenodeoxycholate <=> Taurine + Chenodiol  (cytosol_0)
   Genes: kb|g.24952.CDS.4593 or kb|g.24952.CDS.4744 or kb|g.24952.CDS.126

2. Taurocholate amidohydrolase, EC 3.5.1.24
   H2O + Taurocholate <=> Taurine + Cholate  (cytosol_0)
   Genes: kb|g.24952.CDS.4593 or kb|g.24952.CDS.4744 or kb|g.24952.CDS.126

3. Glycocholate amidohydrolase, EC 3.5.1.24
   H2O + Glycocholate <=> Glycine + Cholate  (cytosol_0)
   Genes: kb|g.24952.CDS.4593 or kb|g.24952.CDS.4744 or kb|g.24952.CDS.126

4. Glycochenodeoxycholate amidohydrolase, EC 3.5.1.24
   H2O + Glycochenodeoxycholate <=> Glycine + Chenodiol  (cytosol_0)
   Genes: kb|g.24952.CDS.4593 or kb|g.24952.CDS.4744 or kb|g.24952.CDS.126

Subsystem: Primary bile acid biosynthesis